Glycine, serine and threonine metabolism in an organism or community that the file does not name
Subsystem of iCTH665 (maranasgroup/iCTH669), a genome-scale metabolic model of an organism or community that the file does not name. It holds 4 reactions and 7 genes.
The model file names no subsystems; reactions are grouped by the subsystem or pathway that their identifiers have in BiGG, VMH, KEGG or MetaCyc, so a group may be only a fragment of its pathway.

1. Phosphoserine phosphatase (PSP), EC 3.1.3.3
   H2O_c + phosphoserine_c <=> Phosphate_c + L Serine c  (cytosol)
   Genes: GenBank_Phosphoglycerate_mutase_Clo1313_1517 or GenBank_putative_PAS/PAC_sensor_protein_Clo1313_2825 or GenBank_response_regulator_receiver_protein_Clo1313_1654 or GenBank_protein_serine/threonine_phosphatase_Clo1313_2148
   KEGG R00582

2. ATP:(R)-glycerate 3-phosphotransferase (GLYPT), EC 2.7.1.31
   ATP_c + Glycerate_c => 3 Phosphoglycerate c + ADP_c + H plus c  (cytosol)
   Genes: GenBank_glycerate_kinase_Clo1313_2359
   Rhea 23516, 23517, 23518, 23519; KEGG R01514; MetaNetX MNXR2756

3. Phosphoglycerate dehydrogenase (PGLYDH), EC 1.1.1.95
   3 Phosphoglycerate c + NAD_c => 3 Phosphonooxypyruvate c + H plus c + NADH_c  (cytosol)
   Genes: GenBank_D__isomer_specific_2__hydroxyacid_dehydrogenase_NAD__binding_protein_Clo1313_0586
   Rhea 12641, 12642, 12643, 12644; KEGG R01513; MetaNetX MNXR4184

4. Phosphoserine aminotransferase (PSAT), EC 2.6.1.52
   2 Oxoglutarate c + phosphoserine_c <=> 3 Phosphonooxypyruvate c + L Glutamate c  (cytosol)
   Genes: GenBank_phosphoserine_aminotransferase_Clo1313_1931
   Rhea 14329, 14330, 14331, 14332; KEGG R04173; MetaNetX MNXR32268

Genes: GenBank_Phosphoglycerate_mutase_Clo1313_1517, GenBank_putative_PAS/PAC_sensor_protein_Clo1313_2825, GenBank_response_regulator_receiver_protein_Clo1313_1654, GenBank_protein_serine/threonine_phosphatase_Clo1313_2148, GenBank_D__isomer_specific_2__hydroxyacid_dehydrogenase_NAD__binding_protein_Clo1313_0586, GenBank_glycerate_kinase_Clo1313_2359, GenBank_phosphoserine_aminotransferase_Clo1313_1931